Phenylalanine metabolism in Pseudomonas fragi A22
Subsystem of AGORA2 Pseudomonas fragi A22, a genome-scale metabolic model of Pseudomonas fragi A22, version 2.01. It holds 16 reactions and 23 genes.
Reactions are grouped by the subsystem they have in other AGORA2 strains.

1. 3-deoxy-D-arabino-heptulosonate 7-phosphate synthetase (DDPA), EC 4.1.2.15
   D-Erythrose 4-phosphate + H2O + Phosphoenolpyruvate => 2-Dehydro-3-deoxy-D-arabino-heptonate 7-phosphate + phosphate  (cytoplasm)
   Genes: (O5G_RS0123070 or O5G_RS0118960) and O5G_RS0116930 and unknown gene
   MetaNetX MNXR1486

2. 3-dehydroquinate synthase (DHQS), EC 4.2.3.4
   2-Dehydro-3-deoxy-D-arabino-heptonate 7-phosphate => 3-Dehydroquinate + phosphate  (cytoplasm)
   Genes: O5G_RS0110475
   MetaNetX MNXR1594

3. 3-dehydroquinate dehydratase, irreversible (DHQTi), EC 4.2.1.10
   3-Dehydroquinate => 3-Dehydroshikimate + H2O  (cytoplasm)
   Genes: O5G_RS0109555
   MetaNetX MNXR55233

4. shikimate dehydrogenase (SHK3Dr), EC 1.1.1.25
   3-Dehydroshikimate + H+ + NADPH <=> NADP+ + Shikimate  (cytoplasm)
   Genes: O5G_RS0119505 or O5G_RS0115525 or O5G_RS0108380
   MetaNetX MNXR55917

5. shikimate kinase (SHKK), EC 2.7.1.71
   ATP + Shikimate => ADP + H+ + Shikimate 5-phosphate  (cytoplasm)
   Genes: O5G_RS0110480
   MetaNetX MNXR4842

6. 3-phosphoshikimate 1-carboxyvinyltransferase (PSCVT), EC 2.5.1.19
   Phosphoenolpyruvate + Shikimate 5-phosphate <=> 5-O-(1-Carboxyvinyl)-3-phosphoshikimate + phosphate  (cytoplasm)
   Genes: O5G_RS0108920
   MetaNetX MNXR4464

7. chorismate synthase (CHORS), EC 4.2.3.5
   5-O-(1-Carboxyvinyl)-3-phosphoshikimate => chorismate + phosphate  (cytoplasm)
   Genes: O5G_RS0111725
   MetaNetX MNXR1160

8. chorismate mutase (CHORM), EC 5.4.99.5
   chorismate => Prephenate  (cytoplasm)
   Genes: O5G_RS0111040
   MetaNetX MNXR1159

9. L-arogenate:2-oxoglutarate aminotransferase (LARGNAT), EC 2.6.1.57
   L-Arogenate + Oxaloacetate <=> L-aspartate + Prephenate  (cytoplasm)
   Genes: O5G_RS0123150 or O5G_RS0108925
   MetaNetX MNXR8691

10. prephenate dehydratase (PPNDH), EC 4.2.1.51
   H+ + Prephenate => CO2 + H2O + keto-phenylpyruvate  (cytoplasm)
   Genes: O5G_RS0108930 or O5G_RS0119480
   MetaNetX MNXR4404

11. Phenylalanine Transaminase (PHETA1), EC 2.6.1.1, 2.6.1.42, 2.6.1.5, 2.6.1.57, 2.6.1.58, 2.6.1.9
   2-Oxoglutarate + L-phenylalanine <=> L-glutamate + keto-phenylpyruvate  (cytoplasm)
   Genes: O5G_RS0123150 or (O5G_RS0108925 and O5G_RS0107270) or O5G_RS0123150
   Rhea 25155; KEGG R00694; MetaNetX MNXR102631

12. Phenylpyruvate:Oxygen Oxidoreductase (Hydroxylating, Decarboxylating) (PPOR), EC 1.13.11.27
   O2 + keto-phenylpyruvate => 2-Hydroxyphenylacetate + CO2  (cytoplasm)
   Genes: O5G_RS0113155 or O5G_RS0100985
   Rhea 31110; KEGG R01372; MetaNetX MNXR103126

13. 4-hydroxy-2-oxopentanoate aldolase (HOPNTAL), EC 4.1.3.39
   4-Hydroxy-2-oxopentanoate => Acetaldehyde + Pyruvate  (cytoplasm)
   Genes: O5G_RS0122735
   MetaNetX MNXR2997

14. L-Phenylalanine,tetrahydrobiopterin:oxygen oxidoreductase (PHE4MO), EC 1.14.16.1
   O2 + L-phenylalanine + 5,6,7,8-tetrahydrobiopterin => 6,7-dihydrobiopterin + H2O + L-tyrosine  (cytoplasm)
   Genes: O5G_RS0112235
   MetaNetX MNXR83662

15. L-Phenylalanine, Tetrahydrobiopterin:Oxygen Oxidoreductase (4-Hydroxylating) (PHETHPTOX2)
   O2 + L-phenylalanine + 5,6,7,8-tetrahydrobiopterin => 4a-hydroxytetrahydrobiopterin + L-tyrosine  (cytoplasm)
   Genes: O5G_RS0112235
   Rhea 15904; KEGG R01518; MetaNetX MNXR102633

16. Quinate:pyrroloquinoline-quinone 5-oxidoreductase (QUIDH), EC 1.1.99.25
   Pyrroloquinoline-quinone + Quinate => 3-Dehydroquinate + Reduced pyrroloquinoline-quinone  (cytoplasm)
   Genes: O5G_RS0119205 or O5G_RS0111120
   MetaNetX MNXR84091

Genes: O5G_RS0111040, O5G_RS0111725, O5G_RS0123070, O5G_RS0118960, O5G_RS0116930, O5G_RS0110475, O5G_RS0109555, O5G_RS0122735, O5G_RS0123150, O5G_RS0108925, O5G_RS0112235, O5G_RS0107270, O5G_RS0108930, O5G_RS0119480, O5G_RS0113155, O5G_RS0100985, O5G_RS0108920, O5G_RS0119205, O5G_RS0111120, O5G_RS0119505, O5G_RS0115525, O5G_RS0108380, O5G_RS0110480